Cardiolipin Biosynthesis CL(i-12:0/15:0/17:0/20:0) (SMP0232347)

Organism: Homo sapiens
Category: Metabolite Pathway / Metabolic

Summary
Cardiolipin (CL) is an important component of the inner mitochondrial membrane where it constitutes about 20% of the total lipid composition. It is essential for the optimal function of numerous enzymes that are involved in mitochondrial energy metabolism (Wikipedia). Cardiolipin biosynthesis occurs mainly in the mitochondria, but there also exists an alternative synthesis route for CDP-diacylglycerol that takes place in the endoplasmic reticulum. This second route may supplement this pathway. All membrane-localized enzymes are coloured dark green in the image. First, dihydroxyacetone phosphate (or glycerone phosphate) from glycolysis is used by the cytosolic enzyme glycerol-3-phosphate dehydrogenase [NAD(+)] to synthesize sn-glycerol 3-phosphate. Second, the mitochondrial outer membrane enzyme glycerol-3-phosphate acyltransferase esterifies an acyl-group to the sn-1 position of sn-glycerol 3-phosphate to form 1-acyl-sn-glycerol 3-phosphate (lysophosphatidic acid or LPA). Third, the enzyme 1-acyl-sn-glycerol-3-phosphate acyltransferase converts LPA into phosphatidic acid (PA or 1,2-diacyl-sn-glycerol 3-phosphate) by esterifying an acyl-group to the sn-2 position of the glycerol backbone. PA is then transferred to the inner mitochondrial membrane to continue cardiolipin synthesis. Fourth, magnesium-dependent phosphatidate cytidylyltransferase catalyzes the conversion of PA into CDP-diacylglycerol. Fifth, CDP-diacylglycerol--glycerol-3-phosphate 3-phosphatidyltransferase synthesizes phosphatidylglycerophosphate (PGP). Sixth, phosphatidylglycerophosphatase and protein-tyrosine phosphatase dephosphorylates PGP to form phosphatidylglycerol (PG). Last, cardiolipin synthase catalyzes the synthesis of cardiolipin by transferring a phosphatidyl group from a second CDP-diacylglycerol to PG. It requires a divalent metal cation cofactor.

Reactions among these elements
1. Dihydroxyacetone phosphate + NADH => Glycerol 3-phosphate + NAD; catalyst: Glycerol-3-phosphate dehydrogenase [NAD(+)], cytoplasmic (GPD1)
2. Isododecanoyl-CoA + Glycerol 3-phosphate => Coenzyme A + LysoPA(i-12:0/0:0); catalyst: Glycerol-3-phosphate acyltransferase (GPAM)

Proteins
Glycerol-3-phosphate dehydrogenase [NAD(+)], cytoplasmic (GPD1, P21695); 1-Acyl-sn-glycerol-3-phosphate acyltransferase epsilon (AGPAT5, Q9NUQ2); Phosphatidate cytidylyltransferase 2 (CDS2, O95674); CDP-diacylglycerol--glycerol-3-phosphate 3-phosphatidyltransferase, mitochondrial (PGS1, Q32NB8); Phosphatidylglycerophosphatase and protein-tyrosine phosphatase 1 (PTPMT1, Q8WUK0); Cardiolipin synthase (CRLS1, Q9UJA2); Glycerol-3-phosphate acyltransferase

Genes in the diagram
GPAM

Metabolites
Coenzyme A; Cytidine monophosphate; Cytidine triphosphate; Dihydroxyacetone phosphate; Glycerol 3-phosphate; Hydrogen Ion; Isododecanoyl-CoA; LysoPA(i-12:0/0:0); NAD; NADH; Pentadecanoyl-CoA; PG(16:0/16:0); Phosphate; Pyrophosphate; Water

References
PMID 16678169, PMID 21173190, PMID 22409430, PMID 18238778, PMID 16460752, PMID 24549054, PMID 7772607, PMID 14702039, PMID 17974005